# Citrate cycle (TCA cycle) - Mycoplasmoides pneumoniae 309
KEGG pathway mpm00020
Organism: Mycoplasmoides pneumoniae 309 (Prokaryotes > Bacteria > Mycoplasmatota > Mycoplasmoides)
Genes are placed on KEGG's reference pathway by orthology. The organism may not use every step.
Class: Metabolism > Carbohydrate metabolism

The citrate cycle (TCA cycle, Krebs cycle) is an important aerobic pathway for the final steps of the oxidation of carbohydrates and fatty acids. The cycle starts with acetyl-CoA, the activated form of acetate, derived from glycolysis and pyruvate oxidation for carbohydrates and from beta oxidation of fatty acids. The two-carbon acetyl group in acetyl-CoA is transferred to the four-carbon compound of oxaloacetate to form the six-carbon compound of citrate. In a series of reactions two carbons in citrate are oxidized to CO2 and the reaction pathway supplies NADH for use in the oxidative phosphorylation and other metabolic processes. The pathway also supplies important precursor metabolites including 2-oxoglutarate. At the end of the cycle the remaining four-carbon part is transformed back to oxaloacetate. According to the genome sequence data, many organisms seem to lack genes for the full cycle, but contain genes for specific segments.

Pyruvate oxidation, pyruvate => acetyl-CoA (module M00307, complete in this genome):
1) Pyruvate + Thiamin diphosphate => 2-(alpha-Hydroxyethyl)thiamine diphosphate. Pyruvate + Thiamin diphosphate <=> 2-(alpha-Hydroxyethyl)thiamine diphosphate + CO2 (R00014, EC 1.2.4.1). Catalysed by pyruvate dehydrogenase E1 component subunit alpha: pdhA (MPNA3930); pyruvate dehydrogenase E1 component subunit beta: pdhB (MPNA3920).
2) 2-(alpha-Hydroxyethyl)thiamine diphosphate + Enzyme N6-(lipoyl)lysine <=> [Dihydrolipoyllysine-residue acetyltransferase] S-acetyldihydrolipoyllysine + Thiamin diphosphate (R03270, EC 1.2.4.1). Catalysed by pyruvate dehydrogenase E1 component subunit alpha: pdhA; pyruvate dehydrogenase E1 component subunit beta: pdhB.
3) [Dihydrolipoyllysine-residue acetyltransferase] S-acetyldihydrolipoyllysine <=> Acetyl-CoA + Enzyme N6-(dihydrolipoyl)lysine. Acetyl-CoA + Enzyme N6-(dihydrolipoyl)lysine <=> CoA + [Dihydrolipoyllysine-residue acetyltransferase] S-acetyldihydrolipoyllysine (R02569, EC 2.3.1.12). Catalysed by pyruvate dehydrogenase E2 component (dihydrolipoyllysine-residue acetyltransferase): pdhC (MPNA3910).
  Alternative to steps 1-3: Pyruvate => Acetyl-CoA. Pyruvate + CoA + NAD+ <=> Acetyl-CoA + CO2 + NADH + H+ (R00209, EC 1.2.1.104). Catalysed by pyruvate dehydrogenase E1 component subunit alpha: pdhA; pyruvate dehydrogenase E1 component subunit beta: pdhB; dihydrolipoyl dehydrogenase: pdhD (MPNA3900); pyruvate dehydrogenase E2 component (dihydrolipoyllysine-residue acetyltransferase): pdhC.
4) Enzyme N6-(dihydrolipoyl)lysine <=> Enzyme N6-(lipoyl)lysine. Enzyme N6-(dihydrolipoyl)lysine + NAD+ <=> Enzyme N6-(lipoyl)lysine + NADH + H+ (R07618, EC 1.8.1.4). Catalysed by dihydrolipoyl dehydrogenase: pdhD.

Modules complete in this genome:
  Pyruvate oxidation, pyruvate => acetyl-CoA (M00307)
